One subsystem of Skeletal Muscle ['T3(81360)'] (ACabbia/tissueModels-distance), a genome-scale metabolic model of an organism or community that the file does not name: 6 reactions and 7 genes.
The model file names no subsystems; reactions are grouped by the subsystem or pathway that their identifiers have in BiGG, VMH, KEGG or MetaCyc, so a group may be only a fragment of its pathway.

reaction | equation | compartment | EC | gene rule | PMID
Aminoacetone:oxygen oxidoreductase(deaminating)(flavin-containing) | ammonioacetone + H2O + dioxygen → hydrogen peroxide + methylglyoxal + ammonium | cytoplasm | 1.4.3.21, 1.4.3.4, 1.4.3.6 | HGNC:550 | -
aldose reductase (methylglyoxal) | H+ + methylglyoxal + NADPH(4-) → hydroxyacetone + NADP(3-) | cytoplasm | 1.1.1, 1.1.1.- | HGNC:380 or HGNC:381 or HGNC:389 | -
D-Lactaldehyde:NAD+ 1-oxidoreductase | H+ + methylglyoxal + NADH(2-) → (R)-lactaldehyde + NAD(1-) | cytoplasm | 1.1.1.78, 1.1.1.79 | HGNC:381 | -
lactoylglutathione lyase | glutathionate(1-) + methylglyoxal → (R)-S-lactoylglutathionate(1-) | cytoplasm | 4.4.1.5 | HGNC:4323 | -
hydroxyacylglutathione hydrolase | H2O + (R)-S-lactoylglutathionate(1-) → glutathionate(1-) + H+ + (R)-lactate | cytoplasm | 3.1.2.6 | HGNC:14177 or HGNC:4805 | -
methylglyoxal synthase | glycerone phosphate(2-) → methylglyoxal + phosphate | cytoplasm | 4.2.3.3 | - | -

Subsystem: Methylglyoxal Metabolism